Peptidoglycan biosynthesis in Pseudomonas aeruginosa
Subsystem of Pseudomonas_aeruginosa_T63266_SEED_model (liaochen1988/Source_code_for_Pseudomonas_Metabolomics_Paper), a genome-scale metabolic model of Pseudomonas aeruginosa. It holds 7 reactions and 5 genes.
The model file names no subsystems; reactions are grouped by the subsystem or pathway that their identifiers have in BiGG, VMH, KEGG or MetaCyc, so a group may be only a fragment of its pathway.

reaction | equation | compartment | EC | gene rule | PMID
UDP N acetylmuramoyl L alanyl D glutamate L lysine gamma ligase ADP forming | ATP + L-Lysine + UDP-N-acetylmuramoyl-L-alanyl-D-glutamate <-> ADP + Phosphate + H+ + UDP-N-acetylmuramoyl-L-alanyl-D-glutamyl-L-lysine | cytosol_0 | 6.3.2.7 | fig|287.6635.peg.5769 | -
Undecaprenyl-diphosphate phosphohydrolase | H2O + Bactoprenyl diphosphate -> Phosphate + 2 H+ + Undecaprenylphosphate | cytosol_0 | 3.6.1.27 | fig|287.6635.peg.3284 | -
UDPMurAcoyl L Ala D gamma Glu L Lys D Ala D Ala undecaprenyl phosphate phospho N acetylmuramoyl pentapeptide transferase | Undecaprenylphosphate + UDPMurAc(oyl-L-Ala-D-gamma-Glu-L-Lys-D-Ala-D-Ala) <-> UMP + MurAc(oyl-L-Ala-D-gamma-Glu-L-Lys-D-Ala-D-Ala)-diphospho- undecaprenol | cytosol_0 | 2.7.8.13 | fig|287.6635.peg.4922 | -
UDP N acetylmuramoyl L alanyl gamma D glutamyl meso 2 6 diaminopimeloyl D alanyl D alanine undecaprenyl phosphate phospho N acetylmuramoyl pentapeptide transferase | Undecaprenylphosphate + UDP-N-acetylmuramoyl-L-alanyl-D-glutamyl-6-carboxy-L-lysyl-D-alanyl- D-alanine <-> UMP + Undecaprenyl-diphospho-N-acetylmuramoyl-L-alanyl-D-glutamyl-meso-2-6-diaminopimeloyl-D-alanyl-D-alanine | cytosol_0 | 2.7.8.13 | fig|287.6635.peg.4922 | -
UDP N acetyl D glucosamine undecaprenyl diphospho N acetylmuramoyl L alanyl gamma D glutamyl meso 2 6 diaminopimeloyl D alanyl D alanine 4 beta N acetylglucosaminlytransferase | UDP-N-acetylglucosamine + Undecaprenyl-diphospho-N-acetylmuramoyl-L-alanyl-D-glutamyl-meso-2-6-diaminopimeloyl-D-alanyl-D-alanine <-> UDP + Undecaprenyl-diphospho-N-acetylmuramoyl--N-acetylglucosamine-L-ala-D-glu-meso-2-6-diaminopimeloyl-D-ala-D-ala | cytosol_0 | 2.4.1.227 | fig|287.6635.peg.4919 | -
UDP N acetyl D glucosamine N acetyl alpha D muramyloyl L Ala gamma D Glu L Lys D Ala D Ala diphosphoundecaprenol 4 beta N acetylglucosaminlytransferase | UDP-N-acetylglucosamine + MurAc(oyl-L-Ala-D-gamma-Glu-L-Lys-D-Ala-D-Ala)-diphospho- undecaprenol <-> UDP + Undecaprenyl-diphospho-N-acetylmuramoyl-(N-acetylglucosamine)-L-alanyl-gamma-D-glutamyl-L-lysyl-D-alanyl-D-alanine | cytosol_0 | 2.4.1.227 | fig|287.6635.peg.4919 | -
Undecaprenyl diphospho N acetylmuramoyl N acetylglucosamine L alanyl gamma D glutamyl L lysyl D alanyl D alanine ammonia ligase ADP forming | ATP + NH3 + Undecaprenyl-diphospho-N-acetylmuramoyl-(N-acetylglucosamine)-L-alanyl-gamma-D-glutamyl-L-lysyl-D-alanyl-D-alanine -> ADP + Phosphate + H+ + Undecaprenyl-diphospho-N-acetylmuramoyl-(N-acetylglucosamine)-L-alanyl-D-isoglutaminyl-L-lysyl-D-alanyl-D-alanine | cytosol_0 | 6.3.5.- | fig|287.6635.peg.5655 | -

Genes: fig|287.6635.peg.4919, fig|287.6635.peg.4922, fig|287.6635.peg.5769, fig|287.6635.peg.5655, fig|287.6635.peg.3284